Ubiquinone and other terpenoid-quinone biosynthesis in Stenotrophomonas maltophilia AU12 09
Subsystem of AGORA2 Stenotrophomonas maltophilia AU12 09, a genome-scale metabolic model of Stenotrophomonas maltophilia AU12 09, version 2.01. It holds 21 reactions and 11 genes.

reaction | equation | compartment | EC | gene rule | PMID
oxidoreductase | 2-Octaprenyl-3-methyl-6-methoxy-1,4-benzoquinone + Nicotinamide adenine dinucleotide phosphate - reduced + O2 → Water + Nicotinamide adenine dinucleotide phosphate + 2-Octaprenyl-3-methyl-5-hydroxy-6-methoxy-1,4-benzoquinone | cytosol | 1.14.13.- | C405_RS18655 or WP_005415355.1 | -
3-demethylubiquinone-9 3-o-methyltransferase | S-Adenosyl-L-methionine + 2-Octaprenyl-3-methyl-5-hydroxy-6-methoxy-1,4-benzoquinone ⇌ S-Adenosyl-L-homocysteine + Ubiquinone-8 | cytosol | 2.1.1.64 | C405_RS08790 | -
Chorismate pyruvate lyase | chorismate → 4-hydroxybenzoate + Pyruvate | cytosol | 4.1.3.40 | - | -
Hydroxybenzoate octaprenyltransferase | 4-hydroxybenzoate + all-trans-Octaprenyl diphosphate → 3-Octaprenyl-4-hydroxybenzoate + Diphosphate | cytosol | 2.5.1.39 | C405_RS03315 | -
Octaprenyl-hydroxybenzoate decarboxylase | 3-Octaprenyl-4-hydroxybenzoate + proton → 2-Octaprenylphenol + Carbon dioxide | cytosol | 4.1.1.- | - | -
R04987 | 2-Octaprenylphenol + proton + Nicotinamide adenine dinucleotide phosphate - reduced + O2 → 2-Octaprenyl-6-hydroxyphenol + Water + Nicotinamide adenine dinucleotide phosphate | cytosol | 1.14.13.- | C405_RS01620 or WP_005419940.1 | -
2-octaprenyl-6-hydroxyphenol methylase | 2-Octaprenyl-6-hydroxyphenol + S-Adenosyl-L-methionine → 2-Octaprenyl-6-methoxyphenol + S-Adenosyl-L-homocysteine + proton | cytosol | 2.1.1.222, 2.1.1.64 | C405_RS08790 | -
2-octaprenyl-6-methoxyphenol hydroxylase | 2-Octaprenyl-6-methoxyphenol + O2 → 2-Octaprenyl-6-methoxy-1,4-benzoquinone + Water | cytosol | 1.14.13.- | C405_RS18660 | -
2-octaprenyl-6-methoxyphenol hydroxylase (anaerobic) | 2-Octaprenyl-6-methoxyphenol + 2 ATP + 3 Water + Nicotinamide adenine dinucleotide → 2-Octaprenyl-6-methoxy-1,4-benzoquinol + 2 ADP + 3 proton + Nicotinamide adenine dinucleotide - reduced + 2 hydrogenphosphate | cytosol | 1.14.13.- | - | -
2-Octaprenyl-6-methoxy-benzoquinol methylase | 2-Octaprenyl-6-methoxy-1,4-benzoquinol + S-Adenosyl-L-methionine → 2-Octaprenyl-3-methyl-6-methoxy- 1,4-benzoquinol + S-Adenosyl-L-homocysteine + proton | cytosol | 2.1.1.201 | - | -
2-Octaprenyl-3-methyl-6-methoxy-1,4-benzoquinol hydroxylase (anaerobic) | 2-Octaprenyl-3-methyl-6-methoxy- 1,4-benzoquinol + 2 ATP + 3 Water + Nicotinamide adenine dinucleotide → 2-Octaprenyl-3-methyl-5-hydroxy-6-methoxy-1,4-benzoquinol + 2 ADP + 3 proton + Nicotinamide adenine dinucleotide - reduced + 2 hydrogenphosphate | cytosol | 1.14.13.- | - | -
3-Dimethylubiquinonol 3-methyltransferase | 2-Octaprenyl-3-methyl-5-hydroxy-6-methoxy-1,4-benzoquinol + S-Adenosyl-L-methionine → S-Adenosyl-L-homocysteine + proton + Ubiquinol-8 | cytosol | 2.1.1.64 | - | -
2-Octaprenylphenol hydroxylase (anaerobic) | 2-Octaprenylphenol + 2 ATP + 3 Water + Nicotinamide adenine dinucleotide → 2-Octaprenyl-6-hydroxyphenol + 2 ADP + 3 proton + Nicotinamide adenine dinucleotide - reduced + 2 hydrogenphosphate | cytosol | - | - | -
2 succinyl 6 hydroxy 2 4 cyclohexadiene 1 carboxylate synthase | 2-Oxoglutarate + proton + Isochorismate ⇌ 2-Succinyl-6-hydroxy-2,4-cyclohexadiene-1-carboxylate + Carbon dioxide + Pyruvate | cytosol | 4.2.99.20, 2.2.1.9 | - | -
O-succinylbenzoate-CoA synthase | 2-Succinyl-6-hydroxy-2,4-cyclohexadiene-1-carboxylate → Water + o-Succinylbenzoate | cytosol | 4.2.1.- | - | -
o-succinylbenzoate-CoA ligase | ATP + Coenzyme A + o-Succinylbenzoate → AMP + Diphosphate + O-Succinylbenzoyl-CoA | cytosol | 6.2.1.26 | - | -
1,4-dihydroxy-2-naphthoyl-CoA synthase | proton + O-Succinylbenzoyl-CoA → 1,4-Dihydroxy-2-naphthoyl-CoA + Water | cytosol | - | C405_RS13090 or WP_005416367.1 | -
naphthoate synthase | O-Succinylbenzoyl-CoA → Coenzyme A + 1,4-Dihydroxy-2-naphthoate | cytosol | 4.1.3.36 | C405_RS13090 or WP_005416367.1 | -
1,4-dihydroxy-2-naphthoate octaprenyltransferase | 1,4-Dihydroxy-2-naphthoate + proton + all-trans-Octaprenyl diphosphate → 2-Demethylmenaquinol 8 + Carbon dioxide + Diphosphate | cytosol | 2.5.1.74 | - | -
S-adenosylmethione:2-demthylmenaquinole methyltransferase (menaquinone 8) | 2-Demethylmenaquinol 8 + S-Adenosyl-L-methionine → S-Adenosyl-L-homocysteine + proton + Menaquinol 8 | cytosol | 2.1.1.163 | - | -
isochorismate synthase | chorismate ⇌ Isochorismate | cytosol | 5.4.99.6 | C405_RS10770 or WP_005416911.1 or WP_005416911.1 | -